A KEGG organism pathway
Organism: Streptomyces sp. CB09001
The steps and any description are KEGG's general ones. This genome's genes are matched to them by orthology.
Only part of this genome's gene assignments is listed here.

[Reactions]
dTMP => dTDP. ATP + dTMP <=> ADP + dTDP (R02094, EC 2.7.4.9). Catalysed by dTMP kinase: tmk (C4J65_14460).
dUMP => dUDP. ATP + dUMP <=> ADP + dUDP (R02098, EC 2.7.4.9). Catalysed by dTMP kinase: tmk.

The pathway described above: Pyrimidine metabolism - Streptomyces sp. CB09001
KEGG pathway stcb00240
Class: Metabolism > Nucleotide metabolism
